364 (emmaatlls/git_repository_emma): Murein Biosynthesis
Organism: an organism or community that the file does not name
12 reactions and 11 genes.
The model file names no subsystems; reactions are grouped by the subsystem or pathway that their identifiers have in BiGG, VMH, KEGG or MetaCyc, so a group may be only a fragment of its pathway.

1. Murein D,D-carboxypeptidase (murein5p3p) (periplasm), EC 3.4.16.4
   H2O + Two linked disacharide pentapeptide and tripeptide murein units (uncrosslinked, middle of chain) -> D-Alanine + Two linked disacharide tetrapeptide and tripeptide murein units (uncrosslinked, middle of chain)  (periplasm)
   Genes: POLKBP_00051 or POLKBP_01577 or POLKBP_02873

2. Murein L,D-carboxypeptidase (murein4p3p) (periplasm), EC 3.4.17.13
   H2O + Two linked disacharide tetrapeptide and tripeptide murein units (uncrosslinked, middle of chain) -> D-Alanine + Two linked disacharide tripeptide murein units (uncrosslinked, middle of chain)  (periplasm)

3. Murein polymerizing transglycosylase
   2 Undecaprenyl-diphospho-N-acetylmuramoyl-(N-acetylglucosamine)-L-ala-D-glu-meso-2,6-diaminopimeloyl-D-ala-D-ala [cytosol] -> 2 H+ [cytosol] + Two linked disacharide pentapeptide murein units (uncrosslinked, middle of chain) [periplasm] + 2 Undecaprenyl diphosphate [cytosol]
   Genes: POLKBP_00787 or POLKBP_02442 or (POLKBP_00293 and POLKBP_00787) or (POLKBP_00787 and POLKBP_02442) or (POLKBP_00293 and POLKBP_00787 and POLKBP_02442) or (POLKBP_00293 and POLKBP_00787 and POLKBP_02479) or (POLKBP_00293 and POLKBP_00787 and POLKBP_02515) or (POLKBP_00293 and POLKBP_00787 and POLKBP_02675)

4. Murein crosslinking transpeptidase 1A:(A2pm->D-ala) (periplasm)
   Two linked disacharide pentapeptide murein units (uncrosslinked, middle of chain) -> D-Alanine + Two disacharide linked murein units, pentapeptide crosslinked tetrapeptide (A2pm->D-ala) (middle of chain)  (periplasm)
   Genes: POLKBP_00289 or POLKBP_02515 or POLKBP_02675 or POLKBP_02877 or (POLKBP_00289 and POLKBP_02877)

5. Murein D,D-carboxypeptidase (murein5px4p) (periplasm), EC 3.4.16.4
   H2O + Two disacharide linked murein units, pentapeptide crosslinked tetrapeptide (A2pm->D-ala) (middle of chain) -> D-Alanine + Two disacharide linked murein units, tetrapeptide corsslinked tetrapeptide (A2pm->D-ala) (middle of chain)  (periplasm)
   Genes: POLKBP_00051 or POLKBP_01577 or POLKBP_02873

6. Murein crosslinking transpeptidase 1B:(A2pm->A2pm) (periplasm)
   Two linked disacharide pentapeptide murein units (uncrosslinked, middle of chain) -> D-Alanyl-D-alanine + Two disacharide linked murein units, pentapeptide corsslinked tripeptide (A2pm->A2pm) (middle of chain)  (periplasm)
   Genes: POLKBP_02515 or POLKBP_02675

7. Murein D,D-carboxypeptidase (murein5p5p) (periplasm), EC 3.4.16.4
   H2O + Two linked disacharide pentapeptide murein units (uncrosslinked, middle of chain) -> D-Alanine + Two linked disacharide pentapeptide and tetrapeptide murein units (uncrosslinked, middle of chain)  (periplasm)
   Genes: POLKBP_00051 or POLKBP_01577 or POLKBP_02873

8. Murein D,D-carboxypeptidase (murein5p4p) (periplasm), EC 3.4.16.4
   H2O + Two linked disacharide pentapeptide and tetrapeptide murein units (uncrosslinked, middle of chain) -> D-Alanine + Two linked disacharide tetrapeptide murein units (uncrosslinked, middle of chain)  (periplasm)
   Genes: POLKBP_00051 or POLKBP_01577 or POLKBP_02873

9. Murein L,D-carboxypeptidase (murein4p4p) (periplasm), EC 3.4.17.13
   H2O + Two linked disacharide tetrapeptide murein units (uncrosslinked, middle of chain) -> D-Alanine + Two linked disacharide tetrapeptide and tripeptide murein units (uncrosslinked, middle of chain)  (periplasm)

10. Murein polymerizing transglycosylase 2 (three linked units)
   Two linked disacharide pentapeptide murein units (uncrosslinked, middle of chain) [periplasm] + Undecaprenyl-diphospho-N-acetylmuramoyl-(N-acetylglucosamine)-L-ala-D-glu-meso-2,6-diaminopimeloyl-D-ala-D-ala [cytosol] -> H+ [cytosol] + Three linked disacharide pentapeptide murein units (uncrosslinked, middle of chain) [periplasm] + Undecaprenyl diphosphate [cytosol]
   Genes: POLKBP_00787 or POLKBP_02442 or (POLKBP_00293 and POLKBP_00787) or (POLKBP_00787 and POLKBP_02442) or (POLKBP_00293 and POLKBP_00787 and POLKBP_02442) or (POLKBP_00293 and POLKBP_00787 and POLKBP_02479) or (POLKBP_00293 and POLKBP_00787 and POLKBP_02515) or (POLKBP_00293 and POLKBP_00787 and POLKBP_02675)

11. Murein crosslinking transpeptidase 1A:(A2pm->D-ala) (periplasm)
   Three linked disacharide pentapeptide murein units (uncrosslinked, middle of chain) -> 2 D-Alanine + Three disacharide linked murein units (pentapeptide crosslinked tetrapeptide (A2pm->D-ala) tetrapeptide corsslinked tetrapeptide (A2pm->D-ala)) (middle of chain)  (periplasm)
   Genes: POLKBP_00289 or POLKBP_02515 or POLKBP_02675 or POLKBP_02877 or (POLKBP_00289 and POLKBP_02877)

12. Murein D,D-carboxypeptidase (murein5px4px4p) (periplasm), EC 3.4.16.4
   H2O + Three disacharide linked murein units (pentapeptide crosslinked tetrapeptide (A2pm->D-ala) tetrapeptide corsslinked tetrapeptide (A2pm->D-ala)) (middle of chain) -> D-Alanine + Three disacharide linked murein units (tetrapeptide crosslinked tetrapeptide (A2pm->D-ala) & tetrapeptide corsslinked tetrapeptide (A2pm->D-ala)) (middle of chain)  (periplasm)
   Genes: POLKBP_00051 or POLKBP_01577 or POLKBP_02873

Genes: POLKBP_00289, POLKBP_02515, POLKBP_02675, POLKBP_02877, POLKBP_00051, POLKBP_01577, POLKBP_02873, POLKBP_00787, POLKBP_02442, POLKBP_00293, POLKBP_02479